Pentose and glucuronate interconversions in Enterococcus faecalis 2630V05
Subsystem of AGORA2 Enterococcus faecalis 2630V05, a genome-scale metabolic model of Enterococcus faecalis 2630V05, version 2.01. It holds 6 reactions and 8 genes.

1. L-arabinitol:NADP oxidoreductase (ABTOXy), EC 1.1.1.21
   L-arabinitol + Nicotinamide adenine dinucleotide phosphate ⇌ L-arabinose + proton + Nicotinamide adenine dinucleotide phosphate - reduced  (cytosol)
   Genes: Q9M_RS12080 or Q9M_RS04250
   MetaNetX MNXR757

2. D-mannonate hydrolyase (MNNH), EC 4.2.1.8
   D-Mannonate → 2-Dehydro-3-deoxy-D-gluconate + Water  (cytosol)
   Genes: Q9M_RS16460
   MetaNetX MNXR3617

3. 2-dehydro-3-deoxygluconokinase (DDGLK), EC 2.7.1.178, 2.7.1.45
   2-Dehydro-3-deoxy-D-gluconate + ATP → 2-Dehydro-3-deoxy-D-gluconate 6-phosphate + ADP + proton  (cytosol)
   Genes: Q9M_RS11825

4. L-ribulose-5-phosphate 3-epimerase (RB5PE), EC 5.1.3.22, 5.-.-.-
   L-Ribulose 5-phosphate ⇌ L-Xylulose 5-phosphate  (cytosol)
   Genes: 1151196.3.2558_38.peg or 1151196.3.436_38.peg
   MetaNetX MNXR5347

5. L-ribulose-phosphate 4-epimerase (RBP4E), EC 5.1.3.4
   L-Ribulose 5-phosphate ⇌ D-xylulose 5-phosphate(2-)  (cytosol)
   Genes: Q9M_RS04220
   MetaNetX MNXR4588

6. Rhamnulokinase (RMK2), EC 2.7.1.5
   ATP + L-xylulose ⇌ ADP + proton + L-Xylulose 1-phosphate  (cytosol)
   Genes: Q9M_RS11865
   MetaNetX MNXR73818